Pyruvate metabolism in an organism or community that the file does not name
Subsystem of Bdellovibrionota (hariszaf/metabolic_toy_model), a genome-scale metabolic model of an organism or community that the file does not name. It holds 6 reactions and 6 genes.
The model file names no subsystems; reactions are grouped by the subsystem or pathway that their identifiers have in BiGG, VMH, KEGG or MetaCyc, so a group may be only a fragment of its pathway.

1. (R)-Lactaldehyde:NAD+ oxidoreductase (rxn01831_c0), EC 1.1.1.21, 1.1.1.78, 1.1.1.79
   NAD + D-Lactaldehyde <=> NADH + H+ + 2-Oxopropanal  (cytosol)
   Genes: ENSB:zuYNVgHoDP5du0W or ENSB:zuYNVgHoDP5du0W

2. (R)-S-Lactoylglutathione methylglyoxal-lyase (isomerizing) (rxn01834_c0), EC 4.4.1.5
   (R)-S-Lactoylglutathione <=> GSH + 2-Oxopropanal  (cytosol)
   Genes: ENSB:NmgDgOmyTW7OFOF

3. (S)-Malate:NADP+ oxidoreductase(oxaloacetate-decarboxylating) (rxn00161_c0), EC 1.1.1.40
   NADP + L-Malate => NADPH + CO2 + Pyruvate  (cytosol)
   Genes: ENSB:2Cvy8O5ricTYzmy

4. ATP:pyruvate,water phosphotransferase (rxn00147_c0), EC 2.7.9.2
   H2O + ATP + Pyruvate => Phosphate + AMP + Phosphoenolpyruvate + 3 H+  (cytosol)
   Genes: ENSB:6i8ddmgvAjBxPdY

5. ATP:pyruvate,phosphate phosphotransferase (rxn00151_c0), EC 2.7.9.1
   ATP + Phosphate + Pyruvate => PPi + AMP + Phosphoenolpyruvate + 2 H+  (cytosol)
   Genes: ENSB:knlg3wXxR9MVxXC

6. (R)-S-Lactoylglutathione hydrolase (rxn01274_c0), EC 3.1.2.6
   H2O + (R)-S-Lactoylglutathione => GSH + H+ + D-Lactate  (cytosol)
   Genes: ENSB:TDtNEiNRlpkhACC

Genes: ENSB:6i8ddmgvAjBxPdY, ENSB:zuYNVgHoDP5du0W, ENSB:knlg3wXxR9MVxXC, ENSB:2Cvy8O5ricTYzmy, ENSB:TDtNEiNRlpkhACC, ENSB:NmgDgOmyTW7OFOF